One subsystem of Path2Models BMID000000140277, a genome-scale metabolic model of Streptomyces violaceusniger Tu 4113: 19 reactions and 41 genes.
The model assigns no subsystems; reactions are grouped by the KEGG pathway of their KEGG reaction, so a group may be only a fragment of its pathway. Arrows are two-way because the pipeline did not curate directions.

reaction | equation | compartment | EC | gene rule | PMID
Acetyl-CoA:acetyl-CoA C-acetyltransferase | CoA + acetoacetyl-CoA(4-) ⇌ 2 acetyl-CoA(4-) | intracellular | 2.3.1.16, 2.3.1.9 | Strvi_1703 or Strvi_2825 or Strvi_3338 or Strvi_3832 or Strvi_5751 or Strvi_7418 or Strvi_8489 | -
1-Deoxy-D-xylulose-5-phosphate pyruvate-lyase (carboxylating) | H(+) + pyruvate + D-glyceraldehyde 3-phosphate ⇌ CO(2) + 1-deoxy-D-xylulose 5-phosphate(2-) | intracellular | 2.2.1.7 | Strvi_2291 or Strvi_2871 or MetaCyc_GHK6_2077_MONOMER or MetaCyc_GHK6_2658_MONOMER or MetaCyc_GHK6_4449_MONOMER | -
1-Deoxy-D-xylulose-5-phosphate isomeroreductase | H(+) + NADPH + 1-deoxy-D-xylulose 5-phosphate(2-) ⇌ 2-C-methyl-D-erythritol 4-phosphate(2-) + NADP(+) | intracellular | 1.1.1.267 | Strvi_2021 or MetaCyc_GHK6_1803_MONOMER | -
CTP: 2-C-Methyl-D-erythritol 4-phosphate cytidylyltransferase | H(+) + diphosphate(3-) + 4-CDP-2-C-methyl-D-erythritol(2-) ⇌ H(+) + 2-C-methyl-D-erythritol 4-phosphate(2-) + CTP(3-) | intracellular | 2.7.7.60 | Strvi_8821 or MetaCyc_GHK6_2200_MONOMER or MetaCyc_GHK6_8643_MONOMER | -
dimethyallyl diphosphate:NADP+ oxidoreductase | Dimethylallyl diphosphate + H2O + NADP(+) ⇌ H(+) + NADPH + 1-hydroxy-2-methyl-2-(E)-butenyl 4-diphosphate | intracellular | 1.17.1.2 | Strvi_1367 or MetaCyc_GHK6_1141_MONOMER | -
(E)-4-hydroxy-3-methylbut-2-en-1-yl-diphosphate:oxidized ferredoxin oxidoreductase (hydrating) | H(+) + 2-C-methyl-D-erythritol 2,4-cyclic diphosphate(2-) + 2 reduced ferredoxin ⇌ 2 oxidized ferredoxin + H2O + 1-hydroxy-2-methyl-2-(E)-butenyl 4-diphosphate | intracellular | 1.17.7.1 | Strvi_2023 or Strvi_2870 or MetaCyc_GHK6_1805_MONOMER or MetaCyc_GHK6_2657_MONOMER | -
R08210 | Dimethylallyl diphosphate + H2O + NAD(+) ⇌ H(+) + NADH(2-) + 1-hydroxy-2-methyl-2-(E)-butenyl 4-diphosphate | intracellular | 1.17.1.2 | Strvi_1367 | -
isopentenyl-diphosphate:NAD(P)+ oxidoreductase | H2O + NADP(+) + Isopentenyl diphosphate ⇌ H(+) + NADPH + 1-hydroxy-2-methyl-2-(E)-butenyl 4-diphosphate | intracellular | 1.17.1.2 | Strvi_1367 or MetaCyc_GHK6_1141_MONOMER | -
isopentenyl-diphosphate:NAD+ oxidoreductase | H2O + NAD(+) + Isopentenyl diphosphate ⇌ H(+) + NADH(2-) + 1-hydroxy-2-methyl-2-(E)-butenyl 4-diphosphate | intracellular | 1.17.1.2 | Strvi_1367 | -
geranylgeranyl reductase | H(+) + Geranylgeranyl diphosphate + 3 NADPH ⇌ 3 NADP(+) + Phytyl diphosphate | intracellular | 1.3.1.83 | MetaCyc_GHK6_534_MONOMER or MetaCyc_GHK6_5612_MONOMER | -
ATP:4-(Cytidine 5'-diphospho)-2-C-methyl-D-erythritol 2-phosphotransferase | H(+) + 4-CDP-2-C-methyl-D-erythritol 2-phosphate + ADP ⇌ 4-CDP-2-C-methyl-D-erythritol(2-) + ATP | intracellular | 2.7.1.148 | Strvi_1142 or MetaCyc_GHK6_915_MONOMER | -
2-Phospho-4-(cytidine 5'-diphospho)-2-C-methyl-D-erythritol CMP-lyase (cyclizing) | 4-CDP-2-C-methyl-D-erythritol 2-phosphate ⇌ 2-C-methyl-D-erythritol 2,4-cyclic diphosphate(2-) + CMP | intracellular | 4.6.1.12 | Strvi_8820 or MetaCyc_GHK6_8642_MONOMER | -
Isopentenyl-diphosphate delta3-delta2-isomerase | Dimethylallyl diphosphate ⇌ Isopentenyl diphosphate | intracellular | 5.3.3.2 | Strvi_2842 or MetaCyc_GHK6_2629_MONOMER | -
GPPSYN-RXN | Dimethylallyl diphosphate + Isopentenyl diphosphate ⇌ Geranyl diphosphate + diphosphate(3-) | intracellular | 2.5.1.1, 2.5.1.10, 2.5.1.29 | Strvi_2866 or Strvi_5335 or Strvi_5778 or Strvi_6168 or MetaCyc_GHK6_4925_MONOMER or MetaCyc_GHK6_7216_MONOMER | -
Z-farnesyl diphosphate synthase | 3 H(+) + Geranyl diphosphate + Isopentenyl diphosphate ⇌ diphosphate(3-) + (2Z,6E)-Farnesyl diphosphate | intracellular | 2.5.1.68 | Strvi_1338 | -
Geranyl-diphosphate:isopentenyl-diphosphate geranyltrans-transferase | Geranyl diphosphate + Isopentenyl diphosphate ⇌ diphosphate(3-) + Farnesyl diphosphate | intracellular | 2.5.1.1, 2.5.1.10, 2.5.1.29 | Strvi_2866 or Strvi_5335 or Strvi_5778 or Strvi_6168 or MetaCyc_GHK6_4925_MONOMER or MetaCyc_GHK6_7216_MONOMER | -
(2E,6E)-farnesyl-diphosphate:isopentenyl-diphosphate cistransferase (adding 8 isopentenyl units) | Farnesyl diphosphate + 8 Isopentenyl diphosphate ⇌ 8 diphosphate(3-) + Undecaprenyl diphosphate | intracellular | 2.5.1.31 | Strvi_3563 or Strvi_7798 | -
trans,trans-Farnesyl-diphosphate:isopentenyl-diphosphate farnesyltranstransferase | Farnesyl diphosphate + Isopentenyl diphosphate ⇌ diphosphate(3-) + Geranylgeranyl diphosphate | intracellular | 2.5.1.29 | Strvi_2866 or Strvi_5335 or Strvi_5778 or Strvi_6168 | -
(2E,6E)-farnesyl-diphosphate:isopentenyl-diphosphate farnesyltranstransferase (adding 4 isopentenyl units) | Farnesyl diphosphate + 4 Isopentenyl diphosphate ⇌ 4 diphosphate(3-) + all-trans-Heptaprenyl diphosphate | intracellular | 2.5.1.30 | Strvi_0795 | -

Subsystem: Terpenoid backbone biosynthesis